One subsystem of filtered-Reactions.tbl (DriesClose/Validation-PaRMMoSaHN), a genome-scale metabolic model of an organism or community that the file does not name: 3 reactions and 4 genes.

reaction | equation | compartment | EC | gene rule | PMID
ATP:acetate phosphotransferase | ATP + Acetate ⇌ ADP + Acetylphosphate | cytosol | 2.7.2.1 | EGBHEG_19490 | -
5,10-Methenyltetrahydrofolate 5-hydrolase(decyclizing) | H2O + 5-10-Methenyltetrahydrofolate ⇌ H+ + 10-Formyltetrahydrofolate | cytosol | 3.5.4.9 | EGBHEG_22050 | -
Guanine aminohydrolase | H2O + H+ + Guanine → NH3 + XAN | cytosol | 3.5.4.3 | EGBHEG_01140 or EGBHEG_25045 | -

Genes: EGBHEG_19490, EGBHEG_22050, EGBHEG_01140, EGBHEG_25045

Subsystem: purine nucleobases degradation I (anaerobic)